D-Glutamine and D-glutamate metabolism in an organism or community that the file does not name
Subsystem of 1496.5996.PATRIC.KEGGprot.bhi (csbl/cdifficile_diet_interactions), a genome-scale metabolic model of an organism or community that the file does not name. It holds 4 reactions and 5 genes.
The model file names no subsystems; reactions are grouped by the subsystem or pathway that their identifiers have in BiGG, VMH, KEGG or MetaCyc, so a group may be only a fragment of its pathway.
Gene identifiers with a prefix, such as cdf:CD630_05580, appear to be sequence matches in KEGG and can belong to other species.

reaction | equation | compartment | EC | gene rule | PMID
rxn01153_c: D-Glutamine amidohydrolase | D-Glutamine + H2O => NH3 + D-Glutamate | cytosol | 3.5.1.2, 3.5.1.35, 3.5.1.38 | cdf:CD630_05580 or hht:F506_08165 | -
rxn02008_c: UDP-N-acetylmuramoyl-L-alanine:D-glutamate ligase(ADP-forming) | UDP-N-acetylmuramoyl-L-alanine + ATP + D-Glutamate => UDP-N-acetylmuramoyl-L-alanyl-D-glutamate + ADP + Phosphate + H+ | cytosol | 6.3.2.9 | cdf:CD630_26530 | -
rxn00193_c: Glutamate Racemase | L-Glutamate <=> D-Glutamate | cytosol | 5.1.1.3 | cdf:CD630_35620 | -
rxn02286_c: UDP-N-acetylmuramate:L-alanine ligase (ADP-forming) | UDP-MurNAc + ATP + L-Alanine => ADP + Phosphate + H+ + UDP-N-acetylmuramoyl-L-alanine | cytosol | 6.3.2.8 | cdf:CD630_35180 | -